Saccharomyces cerevisiae S288c (NBISweden/workshop_omics_integration): Reactions with no subsystem
Organism: Saccharomyces cerevisiae S288C
1 reaction.

reaction | equation | compartment | EC | gene rule | PMID
Biomass SC5 notrace | 1.1348 1 3 beta D Glucan + 0.4588 L-Alanine + 0.046 AMP + 0.1607 L-Arginine + 0.1017 L-Asparagine + 0.2975 L-Aspartate + 59.276 ATP + 0.0447 CMP + 0.0066 L-Cysteine + 0.0036 DAMP + 0.0024 DCMP + 0.0024 DGMP + 0.0036 DTMP + 0.0007 Ergosterol + 0.1054 L-Glutamine + 0.3018 L-Glutamate + 0.2904 Glycine + 0.5185 Glycogen + 0.046 GMP + 59.276 H2O + 0.0663 L-Histidine + 0.1927 L-Isoleucine + 0.2964 L-Leucine + 0.2862 L-Lysine + 0.8079 Mannan + 0.0507 L-Methionine + 6e-06 Phosphatidate yeast specific + 6e-05 Phosphatidylcholine yeast specific + 4.5e-05 Phosphatidylethanolamine yeast specific + 0.1339 L-Phenylalanine + 0.1647 L-Proline + 1.7e-05 Phosphatidylserine yeast specific + 5.3e-05 Phosphatidyl 1D myo inositol yeast specific + 0.00099 Riboflavin + 0.1854 L-Serine + 0.02 Sulfate + 0.1914 L-Threonine + 0.0234 Trehalose + 6.6e-05 Triglyceride yeast specific + 0.0284 L-Tryptophan + 0.102 L-Tyrosine + 0.0599 UMP + 0.2646 L-Valine + 0.0015 Zymosterol → 59.276 ADP + 58.7 H+ + 59.305 Phosphate | cytosol | - | - | -